One subsystem of EMBL GEMs Emergencia timonensis SN18, a genome-scale metabolic model of Emergencia timonensis SN18: 3 reactions and 3 genes.
The model file names no subsystems; reactions are grouped by the subsystem or pathway that their identifiers have in BiGG, VMH, KEGG or MetaCyc, so a group may be only a fragment of its pathway.

reaction | equation | compartment | EC | gene rule | PMID
Adenylate kinase (Inorganic triphosphate) | AMP + Inorganic triphosphate ⇌ ADP + Diphosphate | cytosol | 2.7.4.3 | BN6539_RS01285 | -
CMP deaminase | CMP + H+ + H2O → Ammonium + UMP | cytosol | 3.5.4.12 | WP_067538147.1 | -
CTP synthase  NH3 | ATP + Ammonium + UTP → ADP + CTP + 2 H+ + Phosphate | cytosol | 6.3.4.2 | BN6539_RS00705 | -

Genes: BN6539_RS01285, WP_067538147.1, BN6539_RS00705

Subsystem: Nucleotide Metabolism